Pathway: Degradation of aromatic compounds - Rhodococcus erythropolis BG43
KEGG pathway reb01220
Organism: Rhodococcus erythropolis BG43 (Prokaryotes > Bacteria > Actinomycetota > Rhodococcus)
Genes are placed on KEGG's reference pathway by orthology. The organism may not use every step.
Only part of this genome's gene assignments is listed here.
Class: Pathway map

Trans-cinnamate degradation, trans-cinnamate => acetyl-CoA (module M00545, complete in this genome)
(1) trans-Cinnamate => cis-3-(3-Carboxyethenyl)-3,5-cyclohexadiene-1,2-diol. trans-Cinnamate + Oxygen + NADH + H+ <=> cis-3-(3-Carboxyethenyl)-3,5-cyclohexadiene-1,2-diol + NAD+ (R06783, EC 1.14.12.19). Catalysed by 3-phenylpropionate/trans-cinnamate dioxygenase ferredoxin reductase component: XU06_03885, XU06_17870, XU06_30725, XU06_31870.
(2) cis-3-(3-Carboxyethenyl)-3,5-cyclohexadiene-1,2-diol => trans-2,3-Dihydroxycinnamate. Reaction R06785.
(3) From the substrate of step 1: trans-Cinnamate => trans-3-Hydroxycinnamate. Reaction R06781.
(4) trans-3-Hydroxycinnamate => trans-2,3-Dihydroxycinnamate. trans-3-Hydroxycinnamate + Oxygen + NADH + H+ <=> trans-2,3-Dihydroxycinnamate + H2O + NAD+ (R06787, EC 1.14.13.127). Catalysed by 3-(3-hydroxy-phenyl)propionate hydroxylase: XU06_18435, XU06_30310.
(5) trans-2,3-Dihydroxycinnamate => 2-Hydroxy-6-ketononatrienedioate. trans-2,3-Dihydroxycinnamate + Oxygen <=> 2-Hydroxy-6-ketononatrienedioate (R06788, EC 1.13.11.16). Catalysed by 2,3-dihydroxyphenylpropionate 1,2-dioxygenase: XU06_01795.
(6) 2-Hydroxy-6-ketononatrienedioate => 2-Hydroxy-2,4-pentadienoate. 2-Hydroxy-6-ketononatrienedioate + H2O <=> 2-Hydroxy-2,4-pentadienoate + Fumarate (R06789, EC 3.7.1.14). Catalysed by 2-hydroxy-6-oxonona-2,4-dienedioate hydrolase: XU06_01770, XU06_01800.
(7) 2-Hydroxy-2,4-pentadienoate => 4-Hydroxy-2-oxopentanoate. 2-Hydroxy-2,4-pentadienoate + H2O <=> 4-Hydroxy-2-oxopentanoate (R02601, EC 4.2.1.80). Catalysed by 2-keto-4-pentenoate hydratase: XU06_03830, XU06_27790.
(8) 4-Hydroxy-2-oxopentanoate => Acetaldehyde. Acetaldehyde + Pyruvate <=> 4-Hydroxy-2-oxopentanoate (R00750, EC 4.1.3.39). Catalysed by 4-hydroxy 2-oxovalerate aldolase: XU06_03840, XU06_27800.
(9) Acetaldehyde => Acetyl-CoA. Acetaldehyde + CoA + NAD+ <=> Acetyl-CoA + NADH + H+ (R00228, EC 1.2.1.10). Catalysed by acetaldehyde dehydrogenase: XU06_03835, XU06_27795.

Catechol ortho-cleavage, catechol => 3-oxoadipate (module M00568, complete in this genome)
(1) Catechol => cis,cis-Muconate. Catechol + Oxygen <=> cis,cis-Muconate (R00817, EC 1.13.11.1). Catalysed by catechol 1,2-dioxygenase: XU06_26105.
(2) cis,cis-Muconate <=> (S)-5-Oxo-2,5-dihydrofuran-2-acetate (R06989, EC 5.5.1.1). Catalysed by muconate cycloisomerase: XU06_26100.
(3) (S)-5-Oxo-2,5-dihydrofuran-2-acetate <=> 2-Oxo-2,3-dihydrofuran-5-acetate (R06990, EC 5.3.3.4). Catalysed by muconolactone D-isomerase: XU06_26095.
(4) 2-Oxo-2,3-dihydrofuran-5-acetate => 3-Oxoadipate. 2-Oxo-2,3-dihydrofuran-5-acetate + H2O <=> 3-Oxoadipate (R02991, EC 3.1.1.24). Catalysed by 3-oxoadipate enol-lactonase: XU06_29325, XU06_29905; 3-oxoadipate enol-lactonase / 4-carboxymuconolactone decarboxylase: XU06_25470.

Xylene degradation, xylene => methylbenzoate (module M00537, partly present)
(1) p-Xylene => 4-Methylbenzyl alcohol. Reaction R05288.
(2) 4-Methylbenzyl alcohol => p-Tolualdehyde. 4-Methylbenzyl alcohol + NAD+ <=> p-Tolualdehyde + NADH + H+ (R05282, EC 1.1.1.90). Catalysed by aryl-alcohol dehydrogenase: XU06_01695, XU06_23065, XU06_31860.
(3) p-Tolualdehyde => Toluate. p-Tolualdehyde + NADP+ + H2O <=> Toluate + NADPH + H+ (R05289, EC 1.2.1.28). Catalysed by benzaldehyde dehydrogenase (NAD): XU06_26930.
(4) New starting compound: o-Xylene => 2-Methylbenzyl alcohol. Reaction R05442.
(5) 2-Methylbenzyl alcohol => 2-Methylbenzaldehyde. 2-Methylbenzyl alcohol + NAD+ <=> 2-Methylbenzaldehyde + NADH + H+ (R05348, EC 1.1.1.90). Catalysed by aryl-alcohol dehydrogenase: XU06_01695, XU06_23065, XU06_31860.
(6) 2-Methylbenzaldehyde => o-Toluate. 2-Methylbenzaldehyde + NADP+ + H2O <=> o-Toluate + NADPH + H+ (R05663, EC 1.2.1.28). Catalysed by benzaldehyde dehydrogenase (NAD): XU06_26930.
(7) New starting compound: m-Xylene => 3-Methylbenzyl alcohol. Reaction R05443.
(8) 3-Methylbenzyl alcohol => 3-Methylbenzaldehyde. 3-Methylbenzyl alcohol + NAD+ <=> 3-Methylbenzaldehyde + NADH + H+ (R05347, EC 1.1.1.90). Catalysed by aryl-alcohol dehydrogenase: XU06_01695, XU06_23065, XU06_31860.
(9) 3-Methylbenzaldehyde => m-Methylbenzoate. 3-Methylbenzaldehyde + NADP+ + H2O <=> m-Methylbenzoate + NADPH + H+ (R05664, EC 1.2.1.28). Catalysed by benzaldehyde dehydrogenase (NAD): XU06_26930.

Toluene degradation, toluene => benzoate (module M00538, partly present)
(1) Toluene => Benzyl alcohol. Reaction R02550.
(2) Benzyl alcohol => Benzaldehyde. Benzyl alcohol + NAD+ <=> Benzaldehyde + NADH + H+ (R01763, EC 1.1.1.90). Catalysed by aryl-alcohol dehydrogenase: XU06_01695, XU06_23065, XU06_31860.
(3) Benzaldehyde => Benzoate. Benzaldehyde + NAD+ + H2O <=> Benzoate + NADH + H+ (R01419, EC 1.2.1.28). Catalysed by benzaldehyde dehydrogenase (NAD): XU06_26930.

Further reactions
  2-Hydroxymuconate semialdehyde => 2-Hydroxymuconate. 2-Hydroxymuconate semialdehyde + NAD+ + H2O <=> 2-Hydroxymuconate + NADH + H+ (R02762, EC 1.2.1.85). Catalysed by aminomuconate-semialdehyde/2-hydroxymuconate-6-semialdehyde dehydrogenase: XU06_02460.
  gamma-Oxalocrotonate => 2-Hydroxy-2,4-pentadienoate. gamma-Oxalocrotonate <=> 2-Hydroxy-2,4-pentadienoate + CO2 (R02602, EC 4.1.1.77). Catalysed by 2-oxo-3-hexenedioate decarboxylase: XU06_02465.
  2-Hydroxy-5-methyl-cis,cis-muconic semialdehyde => 2-Hydroxy-5-methyl-cis,cis-muconate. 2-Hydroxy-5-methyl-cis,cis-muconic semialdehyde + NAD+ + H2O <=> 2-Hydroxy-5-methyl-cis,cis-muconate + NADH + H+ (R05353, EC 1.2.1.85). Catalysed by aminomuconate-semialdehyde/2-hydroxymuconate-6-semialdehyde dehydrogenase: XU06_02460.
  2-Oxo-5-methyl-cis-muconate => 2-Hydroxy-cis-hex-2,4-dienoate. 2-Oxo-5-methyl-cis-muconate <=> 2-Hydroxy-cis-hex-2,4-dienoate + CO2 (R05374, EC 4.1.1.77). Catalysed by 2-oxo-3-hexenedioate decarboxylase: XU06_02465.
  Succinate + 2-Hydroxy-2,4-pentadienoate => 2-Hydroxy-6-oxonona-2,4-diene-1,9-dioate. 2-Hydroxy-2,4-pentadienoate + Succinate <=> 2-Hydroxy-6-oxonona-2,4-diene-1,9-dioate + H2O (R02603, EC 3.7.1.14). Catalysed by 2-hydroxy-6-oxonona-2,4-dienedioate hydrolase: XU06_01770, XU06_01800.
  4-Methylcatechol => 3-Methyl-cis,cis-hexadienedioate. 4-Methylcatechol + Oxygen <=> 3-Methyl-cis,cis-hexadienedioate (R05299, EC 1.13.11.1). Catalysed by catechol 1,2-dioxygenase: XU06_26105.
  3-Methyl-cis,cis-hexadienedioate <=> 3-Methylmuconolactone (R09229, EC 5.5.1.1). Catalysed by muconate cycloisomerase: XU06_26100.
  3,4-Dihydroxybenzoate => 3-Carboxy-cis,cis-muconate. 3,4-Dihydroxybenzoate + Oxygen <=> 3-Carboxy-cis,cis-muconate (R01631, EC 1.13.11.3). Catalysed by protocatechuate 3,4-dioxygenase, alpha subunit: XU06_25460; protocatechuate 3,4-dioxygenase, beta subunit: XU06_25455.
  3-Carboxy-cis,cis-muconate => 2-Carboxy-2,5-dihydro-5-oxofuran-2-acetate. 2-Carboxy-2,5-dihydro-5-oxofuran-2-acetate <=> 3-Carboxy-cis,cis-muconate (R03307, EC 5.5.1.2). Catalysed by 3-carboxy-cis,cis-muconate cycloisomerase: XU06_25465.
  2-Carboxy-2,5-dihydro-5-oxofuran-2-acetate => 2-Oxo-2,3-dihydrofuran-5-acetate. 2-Carboxy-2,5-dihydro-5-oxofuran-2-acetate <=> 2-Oxo-2,3-dihydrofuran-5-acetate + CO2 (R03470, EC 4.1.1.44). Catalysed by 4-carboxymuconolactone decarboxylase: XU06_15835, XU06_20030; 3-oxoadipate enol-lactonase / 4-carboxymuconolactone decarboxylase: XU06_25470.
  4-Hydroxybenzoate => 3,4-Dihydroxybenzoate. 4-Hydroxybenzoate + Oxygen + NADPH + H+ <=> 3,4-Dihydroxybenzoate + NADP+ + H2O (R01298, EC 1.14.13.2). Catalysed by p-hydroxybenzoate 3-monooxygenase: XU06_26910.
  3-Hydroxybenzaldehyde => 3-Hydroxybenzoate. 3-Hydroxybenzaldehyde + NAD+ + H2O <=> 3-Hydroxybenzoate + NADH + H+ (R07667, EC 1.2.1.28). Catalysed by benzaldehyde dehydrogenase (NAD): XU06_26930.
  epsilon-Caprolactone => 6-Hydroxyhexanoic acid. epsilon-Caprolactone + H2O <=> 6-Hydroxyhexanoic acid (R03751, EC 3.1.1.17, 3.1.1.83). Catalysed by gluconolactonase: XU06_29050; epsilon-lactone hydrolase: XU06_19420, XU06_25580.
  Adipate semialdehyde => Adipate. Adipate semialdehyde + NADP+ + H2O <=> Adipate + NADPH + H+ (R05099, EC 1.2.1.4). Catalysed by NADP-dependent aldehyde dehydrogenase: XU06_29340.
  4-Hydroxyphenylacetate => 3,4-Dihydroxyphenylacetate. 4-Hydroxyphenylacetate + Oxygen + NADH + H+ <=> 3,4-Dihydroxyphenylacetate + NAD+ + H2O (R02698, EC 1.14.14.9). Catalysed by 4-hydroxyphenylacetate 3-monooxygenase: XU06_26125.
  3,4-Dihydroxy-9,10-secoandrosta-1,3,5(10)-triene-9,17-dione => 3-Hydroxy-5,9,17-trioxo-4,5:9,10-disecoandrosta-1(10),2-dien-4-oate. 3,4-Dihydroxy-9,10-secoandrosta-1,3,5(10)-triene-9,17-dione + Oxygen <=> 3-Hydroxy-5,9,17-trioxo-4,5:9,10-disecoandrosta-1(10),2-dien-4-oate (R04597, EC 1.13.11.25). Catalysed by 3,4-dihydroxy-9,10-secoandrosta-1,3,5(10)-triene-9,17-dione 4,5-dioxygenase: XU06_03920, XU06_06750, XU06_24850.
  3-Hydroxy-5,9,17-trioxo-4,5:9,10-disecoandrosta-1(10),2-dien-4-oate => 3-[(3aS,4S,7aS)-7a-Methyl-1,5-dioxo-octahydro-1H-inden-4-yl]propanoate. 3-Hydroxy-5,9,17-trioxo-4,5:9,10-disecoandrosta-1(10),2-dien-4-oate + H2O <=> 3-[(3aS,4S,7aS)-7a-Methyl-1,5-dioxo-octahydro-1H-inden-4-yl]propanoate + (2Z,4Z)-2-Hydroxyhexa-2,4-dienoate (R09883, EC 3.7.1.17). Catalysed by 4,5:9,10-diseco-3-hydroxy-5,9,17-trioxoandrosta-1(10),2-diene-4-oate hydrolase: XU06_03915.
  2,4-Dichlorophenol => 3,5-Dichlorocatechol. 2,4-Dichlorophenol + Oxygen + NADPH + H+ <=> 3,5-Dichlorocatechol + NADP+ + H2O (R03997, EC 1.14.13.20). Catalysed by 2,4-dichlorophenol 6-monooxygenase: XU06_29335.
  2-Chloromaleylacetate => 2-Maleylacetate. 2-Chloromaleylacetate + NADH <=> 2-Maleylacetate + NAD+ + Cl- (R05355, EC 1.3.1.32). Catalysed by maleylacetate reductase: XU06_04120.
  4-Chlorophenol => 4-Chlorocatechol. 4-Chlorophenol + Oxygen + NADPH + H+ <=> 4-Chlorocatechol + NADP+ + H2O (R05441, EC 1.14.13.20). Catalysed by 2,4-dichlorophenol 6-monooxygenase: XU06_29335.
  (4R,7R)-4-Isopropenyl-7-methyl-2-oxo-oxepanone => (3R)-6-Hydroxy-3-isopropenyl-heptanoate. (4R,7R)-4-Isopropenyl-7-methyl-2-oxo-oxepanone + H2O <=> (3R)-6-Hydroxy-3-isopropenyl-heptanoate (R06390, EC 3.1.1.83). Catalysed by epsilon-lactone hydrolase: XU06_19420, XU06_25580.
  3-(3-Hydroxyphenyl)propanoic acid => 3-(2,3-Dihydroxyphenyl)propanoate. 3-(3-Hydroxyphenyl)propanoic acid + Oxygen + NADH + H+ <=> 3-(2,3-Dihydroxyphenyl)propanoate + H2O + NAD+ (R06786, EC 1.14.13.127). Catalysed by 3-(3-hydroxy-phenyl)propionate hydroxylase: XU06_18435, XU06_30310.
  3-(2,3-Dihydroxyphenyl)propanoate => 2-Hydroxy-6-oxonona-2,4-diene-1,9-dioate. 3-(2,3-Dihydroxyphenyl)propanoate + Oxygen <=> 2-Hydroxy-6-oxonona-2,4-diene-1,9-dioate (R04376, EC 1.13.11.16). Catalysed by 2,3-dihydroxyphenylpropionate 1,2-dioxygenase: XU06_01795.
  Phenylpropanoate => cis-3-(Carboxy-ethyl)-3,5-cyclo-hexadiene-1,2-diol. Phenylpropanoate + Oxygen + NADH + H+ <=> cis-3-(Carboxy-ethyl)-3,5-cyclo-hexadiene-1,2-diol + NAD+ (R06782, EC 1.14.12.19). Catalysed by 3-phenylpropionate/trans-cinnamate dioxygenase ferredoxin reductase component: XU06_03885, XU06_17870, XU06_30725, XU06_31870.
  1-Hydroxymethylnaphthalene => 1-Naphthaldehyde. 1-Hydroxymethylnaphthalene + NAD+ <=> 1-Naphthaldehyde + NADH + H+ (R06917, EC 1.1.1.1). Catalysed by S-(hydroxymethyl)glutathione dehydrogenase / alcohol dehydrogenase: XU06_17125; alcohol dehydrogenase, propanol-preferring: XU06_11420, XU06_27415.
  (2-Naphthyl)methanol => 2-Naphthaldehyde. (2-Naphthyl)methanol + NAD+ <=> 2-Naphthaldehyde + NADH + H+ (R06927, EC 1.1.1.1). Catalysed by S-(hydroxymethyl)glutathione dehydrogenase / alcohol dehydrogenase: XU06_17125; alcohol dehydrogenase, propanol-preferring: XU06_11420, XU06_27415.
  2-Bromomaleylacetate => 2-Maleylacetate. 2-Bromomaleylacetate + NADH + H+ <=> 2-Maleylacetate + NAD+ + Bromide (R07781, EC 1.3.1.32). Catalysed by maleylacetate reductase: XU06_04120.

Modules complete in this genome
  Trans-cinnamate degradation, trans-cinnamate => acetyl-CoA (M00545)
  Catechol ortho-cleavage, catechol => 3-oxoadipate (M00568)
